A KEGG organism pathway
Organism: Francisella tularensis subsp. tularensis FSC198 (Prokaryotes > Bacteria > other Gammaproteobacteria > Francisella)
The steps and any description are KEGG's general ones. This genome's genes are matched to them by orthology.

## Reaction sequence 1
1) Pyruvate + Thiamin diphosphate => 2-(alpha-Hydroxyethyl)thiamine diphosphate. Pyruvate + Thiamin diphosphate <=> 2-(alpha-Hydroxyethyl)thiamine diphosphate + CO2 (R00014, EC 1.2.4.1). Catalysed by pyruvate dehydrogenase E1 component: aceE (FTF1485c).
2) 2-(alpha-Hydroxyethyl)thiamine diphosphate + Enzyme N6-(lipoyl)lysine <=> [Dihydrolipoyllysine-residue acetyltransferase] S-acetyldihydrolipoyllysine + Thiamin diphosphate (R03270, EC 1.2.4.1). Catalysed by pyruvate dehydrogenase E1 component: aceE.
3) [Dihydrolipoyllysine-residue acetyltransferase] S-acetyldihydrolipoyllysine => Acetyl-CoA + Enzyme N6-(dihydrolipoyl)lysine. Acetyl-CoA + Enzyme N6-(dihydrolipoyl)lysine <=> CoA + [Dihydrolipoyllysine-residue acetyltransferase] S-acetyldihydrolipoyllysine (R02569, EC 2.3.1.12). Catalysed by pyruvate dehydrogenase E2 component (dihydrolipoyllysine-residue acetyltransferase): aceF (FTF1484c).
  Alternative to steps 1-3: Pyruvate => Acetyl-CoA. Pyruvate + CoA + NAD+ <=> Acetyl-CoA + CO2 + NADH + H+ (R00209, EC 1.2.1.104). Catalysed by pyruvate dehydrogenase E1 component: aceE; dihydrolipoyl dehydrogenase: lpd (FTF1483c); pyruvate dehydrogenase E2 component (dihydrolipoyllysine-residue acetyltransferase): aceF.
4) Enzyme N6-(dihydrolipoyl)lysine <=> Enzyme N6-(lipoyl)lysine. Enzyme N6-(dihydrolipoyl)lysine + NAD+ <=> Enzyme N6-(lipoyl)lysine + NADH + H+ (R07618, EC 1.8.1.4). Catalysed by dihydrolipoyl dehydrogenase: lpd.

## Reaction sequence 2
1) Octanoyl-[acp] => [Lipoyl-carrier protein E2]-N6-octanoyl-L-lysine. Octanoyl-[acp] + Lipoyl-carrier protein E2 <=> [Lipoyl-carrier protein E2]-N6-octanoyl-L-lysine + Acyl-carrier protein (R12427, EC 2.3.1.181). Catalysed by lipoyl(octanoyl) transferase: lipB (FTF1031).
2) [Lipoyl-carrier protein E2]-N6-octanoyl-L-lysine => Enzyme N6-(dihydrolipoyl)lysine. [Lipoyl-carrier protein E2]-N6-octanoyl-L-lysine + [Fe-S] cluster scaffold protein carrying a [4Fe-4S]2+ cluster + 2 S-Adenosyl-L-methionine + 2 Reduced [2Fe-2S] ferredoxin + 8 H+ <=> Enzyme N6-(dihydrolipoyl)lysine + [Fe-S] cluster scaffold protein + 2 Hydrogen sulfide + 4 Fe2+ + 2 L-Methionine + 2 5'-Deoxyadenosine + 2 Oxidized [2Fe-2S] ferredoxin (R12423, EC 2.8.1.8). Catalysed by lipoyl synthase: lipA (FTF0653).
3) From the substrate of step 1: Octanoyl-[acp] => [Glycine cleavage system H]-N6-octanoyl-L-lysine. Octanoyl-[acp] + Glycine cleavage system H <=> [Glycine cleavage system H]-N6-octanoyl-L-lysine + Acyl-carrier protein (R12428, EC 2.3.1.181). Catalysed by lipoyl(octanoyl) transferase: lipB.
4) [Glycine cleavage system H]-N6-octanoyl-L-lysine => Dihydrolipoylprotein. [Glycine cleavage system H]-N6-octanoyl-L-lysine + [Fe-S] cluster scaffold protein carrying a [4Fe-4S]2+ cluster + 2 S-Adenosyl-L-methionine + 2 Reduced [2Fe-2S] ferredoxin + 8 H+ <=> Dihydrolipoylprotein + [Fe-S] cluster scaffold protein + 2 Hydrogen sulfide + 4 Fe2+ + 2 L-Methionine + 2 5'-Deoxyadenosine + 2 Oxidized [2Fe-2S] ferredoxin (R12424, EC 2.8.1.8). Catalysed by lipoyl synthase: lipA.

## Reaction sequence 3
1) Glycine + Lipoylprotein <=> [Protein]-S8-aminomethyldihydrolipoyllysine + CO2 (R03425, EC 1.4.4.2). Catalysed by glycine cleavage system P protein (glycine dehydrogenase) subunit 1: gcvP1 (FTF0409); glycine cleavage system P protein (glycine dehydrogenase) subunit 2: gcvP2 (FTF0410).
2) [Protein]-S8-aminomethyldihydrolipoyllysine + Tetrahydrofolate <=> Dihydrolipoylprotein + 5,10-Methylenetetrahydrofolate + Ammonia (R04125, EC 2.1.2.10). Catalysed by glycine cleavage system T protein (aminomethyltransferase): gcvT (FTF0407).
3) Dihydrolipoylprotein <=> Lipoylprotein. Dihydrolipoylprotein + NAD+ <=> Lipoylprotein + NADH + H+ (R03815, EC 1.8.1.4). Catalysed by dihydrolipoyl dehydrogenase: lpd.
4) From the substrate of step 2: Glycine + Tetrahydrofolate => Ammonia + 5,10-Methylenetetrahydrofolate. Glycine + Tetrahydrofolate + NAD+ <=> 5,10-Methylenetetrahydrofolate + Ammonia + CO2 + NADH + H+ (R01221, EC 1.4.1.27). Catalysed by glycine cleavage system P protein (glycine dehydrogenase) subunit 1: gcvP1; glycine cleavage system P protein (glycine dehydrogenase) subunit 2: gcvP2; dihydrolipoyl dehydrogenase: lpd; glycine cleavage system T protein (aminomethyltransferase): gcvT; glycine cleavage system H protein: gcvH1 (FTF0408), gcvH2 (FTF0812).

## Further reactions
  2-Oxoglutarate + Thiamin diphosphate => 3-Carboxy-1-hydroxypropyl-ThPP. 2-Oxoglutarate + Thiamin diphosphate <=> 3-Carboxy-1-hydroxypropyl-ThPP + CO2 (R00621, EC 1.2.4.2). Catalysed by 2-oxoglutarate dehydrogenase E1 component: sucA (FTF0076).
  3-Carboxy-1-hydroxypropyl-ThPP + Enzyme N6-(lipoyl)lysine <=> [Dihydrolipoyllysine-residue succinyltransferase] S-succinyldihydrolipoyllysine + Thiamin diphosphate (R03316, EC 1.2.4.2). Catalysed by 2-oxoglutarate dehydrogenase E1 component: sucA.
  [Dihydrolipoyllysine-residue succinyltransferase] S-glutaryldihydrolipoyllysine => Enzyme N6-(dihydrolipoyl)lysine + Glutaryl-CoA. Glutaryl-CoA + Enzyme N6-(dihydrolipoyl)lysine <=> CoA + [Dihydrolipoyllysine-residue succinyltransferase] S-glutaryldihydrolipoyllysine (R02571, EC 2.3.1.61). Catalysed by 2-oxoglutarate dehydrogenase E2 component (dihydrolipoamide succinyltransferase): sucB (FTF0077).
  [Dihydrolipoyllysine-residue succinyltransferase] S-succinyldihydrolipoyllysine => Succinyl-CoA + Enzyme N6-(dihydrolipoyl)lysine. Succinyl-CoA + Enzyme N6-(dihydrolipoyl)lysine <=> CoA + [Dihydrolipoyllysine-residue succinyltransferase] S-succinyldihydrolipoyllysine (R02570, EC 2.3.1.61). Catalysed by 2-oxoglutarate dehydrogenase E2 component (dihydrolipoamide succinyltransferase): sucB.
  (R)-Lipoate => Lipoyl-AMP. ATP + (R)-Lipoate <=> Diphosphate + Lipoyl-AMP (R07770, EC 6.3.1.20). Catalysed by lipoate---protein ligase: lplA (FTF0690c).
  Octanoic acid => [Lipoyl-carrier protein E2]-N6-octanoyl-L-lysine. ATP + Octanoic acid + Lipoyl-carrier protein E2 <=> [Lipoyl-carrier protein E2]-N6-octanoyl-L-lysine + AMP + Diphosphate (R12429, EC 6.3.1.20). Catalysed by lipoate---protein ligase: lplA.
  (R)-Lipoate => Lipoylprotein. ATP + (R)-Lipoate + Glycine cleavage system H <=> Lipoylprotein + AMP + Diphosphate (R12433, EC 6.3.1.20). Catalysed by lipoate---protein ligase: lplA.
  Dihydrolipoate => Dihydrolipoyl-AMP. ATP + Dihydrolipoate <=> Dihydrolipoyl-AMP + Diphosphate (R12434). Catalysed by lipoate---protein ligase: lplA.
  (R)-Lipoate => Enzyme N6-(lipoyl)lysine. ATP + (R)-Lipoate + Lipoyl-carrier protein E2 <=> Enzyme N6-(lipoyl)lysine + AMP + Diphosphate (R12449, EC 6.3.1.20). Catalysed by lipoate---protein ligase: lplA.

Name of this pathway: Lipoic acid metabolism - Francisella tularensis subsp. tularensis FSC198
KEGG pathway ftf00785
Class: Metabolism > Metabolism of cofactors and vitamins

## Modules complete in this genome
  Glycine cleavage system (M00621)
  Pyruvate oxidation, pyruvate => acetyl-CoA (M00307)
  Lipoic acid biosynthesis, plants and bacteria, octanoyl-ACP => dihydrolipoyl-E2/H (M00881)
